4-hydroxybenzoate biosynthesis III (plants) in an organism or community that the file does not name
Subsystem of Mada106 (Talon-Jost/SynCom), a genome-scale metabolic model of an organism or community that the file does not name. It holds 39 reactions and 8 genes.

1. Succinyl-CoA:acetyl-CoA C-acyltransferase, EC 2.3.1.9, 2.3.1.16
   CoA + 3-Oxoadipyl-CoA => Acetyl-CoA + Succinyl-CoA  (cytosol)
   Genes: gnl_DSMZ_unitig_0_quiver_consensus_1456255_1457514 or gnl_DSMZ_unitig_0_quiver_consensus_2229361_2230407

2. acetyl-CoA:propanoyl-CoA 2-C-acetyltransferase, EC 2.3.1.9, 2.3.1.16
   Acetyl-CoA + Propionyl-CoA <=> CoA + 2-Methylacetoacetyl-CoA  (cytosol)
   Genes: gnl_DSMZ_unitig_0_quiver_consensus_1456255_1457514 or gnl_DSMZ_unitig_0_quiver_consensus_2229361_2230407

3. butanoyl-CoA:acetyl-CoA C-butanoyltransferase, EC 2.3.1.9, 2.3.1.16
   Acetyl-CoA + Butyryl-CoA <=> CoA + 3-Oxohexanoyl-CoA  (cytosol)
   Genes: gnl_DSMZ_unitig_0_quiver_consensus_1456255_1457514 or gnl_DSMZ_unitig_0_quiver_consensus_2229361_2230407

4. (S)-Hydroxyhexanoyl-CoA:NAD+ oxidoreductase, EC 1.1.1.35
   NAD + (S)-Hydroxyhexanoyl-CoA <=> H+ + NADH + 3-Oxohexanoyl-CoA  (cytosol)
   Genes: gnl_DSMZ_unitig_0_quiver_consensus_41105_43258

5. Octanoyl-CoA:acetyl-CoA C-acyltransferase, EC 2.3.1.9, 2.3.1.16
   Acetyl-CoA + Octanoyl-CoA <=> CoA + 3-Oxodecanoyl-CoA  (cytosol)
   Genes: gnl_DSMZ_unitig_0_quiver_consensus_1456255_1457514 or gnl_DSMZ_unitig_0_quiver_consensus_2229361_2230407

6. (S)-Hydroxydecanoyl-CoA:NAD+ oxidoreductase, EC 1.1.1.35
   NAD + (S)-Hydroxydecanoyl-CoA <=> H+ + NADH + 3-Oxodecanoyl-CoA  (cytosol)
   Genes: gnl_DSMZ_unitig_0_quiver_consensus_41105_43258

7. myristoyl-CoA:acetylCoA C-myristoyltransferase, EC 2.3.1.9, 2.3.1.16
   Acetyl-CoA + Myristoyl-CoA <=> CoA + 3-Oxopalmitoyl-CoA  (cytosol)
   Genes: gnl_DSMZ_unitig_0_quiver_consensus_1456255_1457514 or gnl_DSMZ_unitig_0_quiver_consensus_2229361_2230407

8. (S)-3-Hydroxyhexadecanoyl-CoA:NAD+ oxidoreductase, EC 1.1.1.35
   NAD + (S)-3-Hydroxyhexadecanoyl-CoA <=> H+ + NADH + 3-Oxopalmitoyl-CoA  (cytosol)
   Genes: gnl_DSMZ_unitig_0_quiver_consensus_41105_43258

9. Decanoyl-CoA:acetyl-CoA C-acyltransferase, EC 2.3.1.9, 2.3.1.16
   Acetyl-CoA + Decanoyl-CoA <=> CoA + 3-Oxododecanoyl-CoA  (cytosol)
   Genes: gnl_DSMZ_unitig_0_quiver_consensus_1456255_1457514 or gnl_DSMZ_unitig_0_quiver_consensus_2229361_2230407

10. (S)-3-Hydroxydodecanoyl-CoA:NAD+ oxidoreductase, EC 1.1.1.35
   NAD + (S)-3-Hydroxydodecanoyl-CoA <=> H+ + NADH + 3-Oxododecanoyl-CoA  (cytosol)
   Genes: gnl_DSMZ_unitig_0_quiver_consensus_41105_43258

11. Hexanoyl-CoA:acetyl-CoA C-acyltransferase, EC 2.3.1.9, 2.3.1.16
   Acetyl-CoA + Hexanoyl-CoA <=> CoA + 3-Oxooctanoyl-CoA  (cytosol)
   Genes: gnl_DSMZ_unitig_0_quiver_consensus_1456255_1457514 or gnl_DSMZ_unitig_0_quiver_consensus_2229361_2230407

12. (S)-Hydroxyoctanoyl-CoA:NAD+ oxidoreductase, EC 1.1.1.35
   NAD + (S)-Hydroxyoctanoyl-CoA <=> H+ + NADH + 3-Oxooctanoyl-CoA  (cytosol)
   Genes: gnl_DSMZ_unitig_0_quiver_consensus_41105_43258

13. rxn03796, EC 2.3.1.9, 2.3.1.16
   CoA + Benzoyl acetyl-CoA <=> H+ + Acetyl-CoA + Benzoyl-CoA  (cytosol)
   Genes: gnl_DSMZ_unitig_0_quiver_consensus_1456255_1457514 or gnl_DSMZ_unitig_0_quiver_consensus_2229361_2230407

14. Acyl-CoA:acetyl-CoA C-acyltransferase, EC 2.3.1.9, 2.3.1.16
   Acetyl-CoA + Acyl-CoA <=> CoA + 3-Oxoacyl-CoA  (cytosol)
   Genes: gnl_DSMZ_unitig_0_quiver_consensus_1456255_1457514 or gnl_DSMZ_unitig_0_quiver_consensus_2229361_2230407

15. (3S)-3-Hydroxyacyl-CoA:NAD+ oxidoreductase, EC 1.1.1.35
   NAD + (S)-3-Hydroxyacyl-CoA <=> H+ + NADH + 3-Oxoacyl-CoA  (cytosol)
   Genes: gnl_DSMZ_unitig_0_quiver_consensus_41105_43258

16. Lauroyl-CoA:acetyl-CoA C-acyltransferase, EC 2.3.1.9, 2.3.1.16
   Acetyl-CoA + Lauroyl-CoA <=> CoA + 3-Oxotetradecanoyl-CoA  (cytosol)
   Genes: gnl_DSMZ_unitig_0_quiver_consensus_1456255_1457514 or gnl_DSMZ_unitig_0_quiver_consensus_2229361_2230407

17. (S)-3-Hydroxytetradecanoyl-CoA:NAD+ oxidoreductase, EC 1.1.1.35
   H+ + NADH + 3-Oxotetradecanoyl-CoA => NAD + (S)-3-Hydroxytetradecanoyl-CoA  (cytosol)
   Genes: gnl_DSMZ_unitig_0_quiver_consensus_41105_43258

18. rxn07681, EC 2.3.1.9, 2.3.1.16
   Acetyl-CoA + OPC6-CoA <=> CoA + 3-Oxo-OPC8-CoA  (cytosol)
   Genes: gnl_DSMZ_unitig_0_quiver_consensus_1456255_1457514 or gnl_DSMZ_unitig_0_quiver_consensus_2229361_2230407

19. rxn07680, EC 1.1.1.35
   NAD + 3-Hydroxy-OPC8-CoA <=> H+ + NADH + 3-Oxo-OPC8-CoA  (cytosol)
   Genes: gnl_DSMZ_unitig_0_quiver_consensus_41105_43258

20. rxn07685, EC 2.3.1.9, 2.3.1.16
   Acetyl-CoA + OPC4-CoA <=> CoA + 3-Oxo-OPC6-CoA  (cytosol)
   Genes: gnl_DSMZ_unitig_0_quiver_consensus_1456255_1457514 or gnl_DSMZ_unitig_0_quiver_consensus_2229361_2230407

21. rxn07684, EC 1.1.1.35
   NAD + 3-Hydroxy-OPC6-CoA <=> H+ + NADH + 3-Oxo-OPC6-CoA  (cytosol)
   Genes: gnl_DSMZ_unitig_0_quiver_consensus_41105_43258

22. rxn07689, EC 2.3.1.9, 2.3.1.16
   Acetyl-CoA + (+)-7-Isojasmonic acid CoA <=> CoA + 3-Oxo-OPC4-CoA  (cytosol)
   Genes: gnl_DSMZ_unitig_0_quiver_consensus_1456255_1457514 or gnl_DSMZ_unitig_0_quiver_consensus_2229361_2230407

23. rxn07688, EC 1.1.1.35
   NAD + 3-Hydroxy-OPC4-CoA <=> H+ + NADH + 3-Oxo-OPC4-CoA  (cytosol)
   Genes: gnl_DSMZ_unitig_0_quiver_consensus_41105_43258

24. rxn07727, EC 2.3.1.9, 2.3.1.16
   Acetyl-CoA + (4Z,7Z,10Z,13Z,16Z,19Z)-Docosahexaenoyl-CoA <=> CoA + (6Z,9Z,12Z,15Z,18Z,21Z)-3-Oxotetracosahexa-6,9,12,15,18,21-enoyl-CoA  (cytosol)
   Genes: gnl_DSMZ_unitig_0_quiver_consensus_1456255_1457514 or gnl_DSMZ_unitig_0_quiver_consensus_2229361_2230407

25. rxn07743, EC 2.3.1.9, 2.3.1.16
   Acetyl-CoA + (4Z,7Z,10Z,13Z,16Z)-Docosapentaenoyl-CoA <=> CoA + (6Z,9Z,12Z,15Z,18Z)-3-Oxotetracosapenta-6,9,12,15,18-enoyl-CoA  (cytosol)
   Genes: gnl_DSMZ_unitig_0_quiver_consensus_1456255_1457514 or gnl_DSMZ_unitig_0_quiver_consensus_2229361_2230407

26. 7-methyl-3-oxo-6-octenoyl-CoA:acetyl-CoA C-acyltransferase, EC 2.3.1.9, 2.3.1.16
   CoA + 7-Methyl-3-oxo-6-octenoyl-CoA <=> Acetyl-CoA + 5-Methylhex-4-enoyl-CoA  (cytosol)
   Genes: gnl_DSMZ_unitig_0_quiver_consensus_1456255_1457514 or gnl_DSMZ_unitig_0_quiver_consensus_2229361_2230407

27. 3-methylcrotonyl-CoA:acetyl-CoA C-acyltransferase, EC 2.3.1.9, 2.3.1.16
   CoA + 5-Methyl-3-oxo-4-hexenoyl-CoA <=> H+ + Acetyl-CoA + Dimethylacryloyl-CoA  (cytosol)
   Genes: gnl_DSMZ_unitig_0_quiver_consensus_1456255_1457514 or gnl_DSMZ_unitig_0_quiver_consensus_2229361_2230407

28. (S)-3-Hydroxybutanoyl-CoA:NAD+ oxidoreductase, EC 1.1.1.35
   NAD + (S)-3-Hydroxybutyryl-CoA <=> H+ + NADH + Acetoacetyl-CoA  (cytosol)
   Genes: gnl_DSMZ_unitig_0_quiver_consensus_41105_43258

29. Ferulate:CoA ligase (AMP-forming), EC 6.2.1.34
   ATP + CoA + Ferulate => PPi + H+ + AMP + Feruloyl-CoA  (cytosol)
   Genes: gnl_DSMZ_unitig_0_quiver_consensus_1283061_1281646 or gnl_DSMZ_unitig_0_quiver_consensus_1560203_1558659 or gnl_DSMZ_unitig_0_quiver_consensus_211652_213187 or gnl_DSMZ_unitig_0_quiver_consensus_502254_503696 or gnl_DSMZ_unitig_0_quiver_consensus_905766_904294

30. 3alpha,7alpha,24-trihydroxy-5beta-cholestanoyl-CoA:NAD+ oxidoreductase, EC 1.1.1.35
   NAD + 3alpha,7alpha,24-Trihydroxy-5beta-cholestanoyl-CoA <=> H+ + NADH + 3alpha,7alpha-Dihydroxy-5beta-24-oxocholestanoyl-CoA  (cytosol)
   Genes: gnl_DSMZ_unitig_0_quiver_consensus_41105_43258

31. acetyl-CoA C-acyltransferase, putative / 3-ketoacyl-CoA thiolase, putative, EC 2.3.1.9, 2.3.1.16
   CoA + 3alpha,7alpha-Dihydroxy-5beta-24-oxocholestanoyl-CoA => Propionyl-CoA + Chenodeoxyglycocholoyl-CoA  (cytosol)
   Genes: gnl_DSMZ_unitig_0_quiver_consensus_1456255_1457514 or gnl_DSMZ_unitig_0_quiver_consensus_2229361_2230407

32. 3alpha,7alpha,12alpha,24-tetrahydroxy-5beta-cholestanoyl-CoA:NAD+ oxidoreductase, EC 1.1.1.35
   NAD + 3alpha,7alpha,12alpha,24-Tetrahydroxy-5beta-cholestanoyl-CoA <=> H+ + NADH + 3alpha,7alpha,12alpha-Trihydroxy-5beta-24-oxocholestanoyl-CoA  (cytosol)
   Genes: gnl_DSMZ_unitig_0_quiver_consensus_41105_43258

33. 3alpha,7alpha,12alpha,24-tetrahydroxy-5beta-cholestanoyl-CoA:NAD+ oxidoreductase, EC 1.1.1.35
   NAD + (24R,25R)-3alpha,7alpha,12alpha,24-Tetrahydroxy-5beta-cholestan-26- oyl-CoA <=> H+ + NADH + 3alpha,7alpha,12alpha-Trihydroxy-5beta-24-oxocholestanoyl-CoA  (cytosol)
   Genes: gnl_DSMZ_unitig_0_quiver_consensus_41105_43258

34. (3S)-3-Hydroxyacyl-CoA:NAD+ oxidoreductase, EC 1.1.1.35
   NAD + (Hydroxymethylphenyl)succinyl-CoA <=> H+ + NADH + Benzoylsuccinyl-CoA  (cytosol)
   Genes: gnl_DSMZ_unitig_0_quiver_consensus_41105_43258

35. (S)-3-hydroxyacyl-CoA:NAD+ oxidoreductase, EC 1.1.1.35
   H+ + NADH + 3-Oxoadipyl-CoA => NAD + (3S)-3-Hydroxyadipyl-CoA  (cytosol)
   Genes: gnl_DSMZ_unitig_0_quiver_consensus_41105_43258

36. 3-hydroxy-5-methylhex-4-enoyl-CoA:NAD+ oxidoreductase, EC 1.1.1.35
   NAD + 3-Hydroxy-5-methylhex-4-enoyl-CoA <=> H+ + NADH + 5-Methyl-3-oxo-4-hexenoyl-CoA  (cytosol)
   Genes: gnl_DSMZ_unitig_0_quiver_consensus_41105_43258

37. 3-hydroxyacyl-CoA dehydrogenase (3-oxooctadecanoyl-CoA), EC 1.1.1.35
   NAD + (S)-3-Hydroxyoctadecanoyl-CoA => H+ + NADH + 3-Oxostearoyl-CoA  (cytosol)
   Genes: gnl_DSMZ_unitig_0_quiver_consensus_41105_43258

38. 3-ketoacyl-CoA thiolase, EC 2.3.1.9, 2.3.1.16
   CoA + 3-Oxostearoyl-CoA => H+ + Acetyl-CoA + Palmitoyl-CoA  (cytosol)
   Genes: gnl_DSMZ_unitig_0_quiver_consensus_1456255_1457514 or gnl_DSMZ_unitig_0_quiver_consensus_2229361_2230407

39. 3-Hydroxy-2-methylpropanoate:NAD+ oxidoreductase, EC 1.1.1.35
   NAD + (2R)-3-hydroxy-2-methylpropanoate <=> H+ + NADH + (2S)-2-methyl-3-oxopropanoate  (cytosol)
   Genes: gnl_DSMZ_unitig_0_quiver_consensus_41105_43258